A KEGG organism pathway
Organism: Pseudomonas eucalypticola (Prokaryotes > Bacteria > other Gammaproteobacteria > Pseudomonas) (part 2 of 2)
Projected from a reference pathway through KEGG orthologs, so not all of it need apply to this organism.

Reaction sequence 14:
(2) [Lipoyl-carrier protein E2]-N6-octanoyl-L-lysine => Enzyme N6-(dihydrolipoyl)lysine. [Lipoyl-carrier protein E2]-N6-octanoyl-L-lysine + [Fe-S] cluster scaffold protein carrying a [4Fe-4S]2+ cluster + 2 S-Adenosyl-L-methionine + 2 Reduced [2Fe-2S] ferredoxin + 8 H+ <=> Enzyme N6-(dihydrolipoyl)lysine + [Fe-S] cluster scaffold protein + 2 Hydrogen sulfide + 4 Fe2+ + 2 L-Methionine + 2 5'-Deoxyadenosine + 2 Oxidized [2Fe-2S] ferredoxin (R12423, EC 2.8.1.8). Catalysed by lipoyl synthase: lipA (HWQ56_25380).
(3) From the substrate of step 1: Octanoyl-[acp] => [Glycine cleavage system H]-N6-octanoyl-L-lysine. Octanoyl-[acp] + Glycine cleavage system H <=> [Glycine cleavage system H]-N6-octanoyl-L-lysine + Acyl-carrier protein (R12428, EC 2.3.1.181). Catalysed by lipoyl(octanoyl) transferase: lipB.
(4) [Glycine cleavage system H]-N6-octanoyl-L-lysine => Dihydrolipoylprotein. [Glycine cleavage system H]-N6-octanoyl-L-lysine + [Fe-S] cluster scaffold protein carrying a [4Fe-4S]2+ cluster + 2 S-Adenosyl-L-methionine + 2 Reduced [2Fe-2S] ferredoxin + 8 H+ <=> Dihydrolipoylprotein + [Fe-S] cluster scaffold protein + 2 Hydrogen sulfide + 4 Fe2+ + 2 L-Methionine + 2 5'-Deoxyadenosine + 2 Oxidized [2Fe-2S] ferredoxin (R12424, EC 2.8.1.8). Catalysed by lipoyl synthase: lipA.

Reaction sequence 15:
(1) L-Glutamate => gamma-L-Glutamyl-L-cysteine. ATP + L-Glutamate + L-Cysteine <=> ADP + Orthophosphate + gamma-L-Glutamyl-L-cysteine (R00894, EC 6.3.2.2). Catalysed by glutamate---cysteine ligase: HWQ56_01605.
(2) gamma-L-Glutamyl-L-cysteine => Glutathione. ATP + gamma-L-Glutamyl-L-cysteine + Glycine <=> ADP + Orthophosphate + Glutathione (R00497, EC 6.3.2.3). Catalysed by glutathione synthase: gshB (HWQ56_27040).

Reaction sequence 16:
(1) Uroporphyrinogen III => Precorrin 2. Reaction R03194 (cobA, HWQ56_01330), as in step 6 of reaction sequence 6.
(2) Precorrin 2 => Precorrin 3A. S-Adenosyl-L-methionine + Precorrin 2 <=> S-Adenosyl-L-homocysteine + Precorrin 3A + H+ (R03948, EC 2.1.1.130). Catalysed by precorrin-2/cobalt-factor-2 C20-methyltransferase: HWQ56_03115.
(3) Precorrin 3A => Precorrin 3B. Precorrin 3A + Oxygen + NADH + H+ <=> Precorrin 3B + NAD+ + H2O (R05217, EC 1.14.13.83). Catalysed by precorrin-3B synthase: cobG (HWQ56_03105).
(4) Precorrin 3B => Precorrin 4. S-Adenosyl-L-methionine + Precorrin 3B <=> S-Adenosyl-L-homocysteine + Precorrin 4 (R05180, EC 2.1.1.131). Catalysed by cobalt-precorrin 5A hydrolase / cobalt-factor III methyltransferase / precorrin-3B C17-methyltransferase: cobJ (HWQ56_03120).
(5) Precorrin 4 => Precorrin 5. S-Adenosyl-L-methionine + Precorrin 4 <=> S-Adenosyl-L-homocysteine + Precorrin 5 (R05181, EC 2.1.1.133). Catalysed by precorrin-4/cobalt-precorrin-4 C11-methyltransferase: cobM (HWQ56_17885).
(6) Precorrin 5 => Precorrin 6X. Precorrin 6X + Acetate + S-Adenosyl-L-homocysteine <=> Precorrin 5 + S-Adenosyl-L-methionine + H2O (R05219, EC 2.1.1.152). Catalysed by precorrin-6A synthase: HWQ56_20205.
(7) Precorrin 6X => Precorrin 6Y. Precorrin 6Y + NADP+ <=> Precorrin 6X + NADPH + H+ (R05150, EC 1.3.1.54). Catalysed by precorrin-6A/cobalt-precorrin-6A reductase: HWQ56_03095.
(8) Precorrin 6Y => Precorrin 8X. 2 S-Adenosyl-L-methionine + Precorrin 6Y <=> 2 S-Adenosyl-L-homocysteine + Precorrin 8X + CO2 (R05149, EC 2.1.1.132). Catalysed by precorrin-6B C5,15-methyltransferase / cobalt-precorrin-6B C5,C15-methyltransferase: cbiE (HWQ56_03100).
(9) Precorrin 8X <=> Hydrogenobyrinate (R05177, EC 5.4.99.61). Catalysed by precorrin-8X/cobalt-precorrin-8 methylmutase: HWQ56_03110.
(10) Hydrogenobyrinate => Hydrogenobyrinate a,c diamide. Hydrogenobyrinate + 2 L-Glutamine + 2 ATP + 2 H2O <=> Hydrogenobyrinate a,c diamide + 2 Orthophosphate + 2 L-Glutamate + 2 ADP (R05224, EC 6.3.5.9). Catalysed by cobyrinic acid a,c-diamide synthase: HWQ56_06870.
(11) Hydrogenobyrinate a,c diamide => Cob(II)yrinate a,c diamide. Hydrogenobyrinate a,c diamide + Cobalt ion + ATP + H2O <=> Cob(II)yrinate a,c diamide + Orthophosphate + ADP + H+ (R05227, EC 6.6.1.2). Catalysed by cobaltochelatase CobN: cobN (HWQ56_17870).

Reaction sequence 17 (genes listed for only part of it):
(1) Uroporphyrinogen III => Precorrin 2. Reaction R03194 (cobA, HWQ56_01330), as in step 6 of reaction sequence 6.
(2) Precorrin 2 => Sirohydrochlorin. Reaction R03947 (cobA), as in step 7 of reaction sequence 6.
(3) Sirohydrochlorin => Cobalt-sirohydrochlorin. Reaction R05807. No gene is listed for this step.
(4) Cobalt-sirohydrochlorin => Cobalt-factor III. Cobalt-sirohydrochlorin + S-Adenosyl-L-methionine <=> Cobalt-factor III + S-Adenosyl-L-homocysteine (R05808, EC 2.1.1.151). Catalysed by precorrin-2/cobalt-factor-2 C20-methyltransferase: HWQ56_03115.
(5) Cobalt-factor III => Cobalt-precorrin 4. S-Adenosyl-L-methionine + Cobalt-factor III + Reduced acceptor <=> S-Adenosyl-L-homocysteine + Cobalt-precorrin 4 + Acceptor (R11580, EC 2.1.1.272). Catalysed by cobalt-precorrin 5A hydrolase / cobalt-factor III methyltransferase / precorrin-3B C17-methyltransferase: cobJ.
(6) Cobalt-precorrin 4 => Cobalt-precorrin 5A. Cobalt-precorrin 4 + S-Adenosyl-L-methionine <=> Cobalt-precorrin 5A + S-Adenosyl-L-homocysteine (R05810, EC 2.1.1.271). Catalysed by precorrin-4/cobalt-precorrin-4 C11-methyltransferase: cobM.
(7) Cobalt-precorrin 5A => Cobalt-precorrin 5B. Cobalt-precorrin 5A + H2O <=> Cobalt-precorrin 5B + Acetaldehyde (R07772, EC 3.7.1.12). Catalysed by cobalt-precorrin 5A hydrolase: HWQ56_17880; cobalt-precorrin 5A hydrolase / cobalt-factor III methyltransferase / precorrin-3B C17-methyltransferase: cobJ.
(8) Cobalt-precorrin 5B => Cobalt-precorrin 6. Reaction R07773. No gene is listed for this step.
(9) Cobalt-precorrin 6 => Cobalt-dihydro-precorrin 6. Cobalt-precorrin 6 + NADH + H+ <=> Cobalt-dihydro-precorrin 6 + NAD+ (R05812, EC 1.3.1.106). Catalysed by precorrin-6A/cobalt-precorrin-6A reductase: HWQ56_03095.
(10) Cobalt-dihydro-precorrin 6 => Cobalt-precorrin 7. Cobalt-dihydro-precorrin 6 + S-Adenosyl-L-methionine <=> Cobalt-precorrin 7 + S-Adenosyl-L-homocysteine + CO2 (R07774, EC 2.1.1.196). Catalysed by precorrin-6B C5,15-methyltransferase / cobalt-precorrin-6B C5,C15-methyltransferase: cbiE.
(11) Cobalt-precorrin 7 => Cobalt-precorrin 8. Cobalt-precorrin 7 + S-Adenosyl-L-methionine <=> Cobalt-precorrin 8 + S-Adenosyl-L-homocysteine (R07775, EC 2.1.1.289). Catalysed by precorrin-6B C5,15-methyltransferase / cobalt-precorrin-6B C5,C15-methyltransferase: cbiE.
(12) Cobalt-precorrin 8 <=> Cobyrinate (R05814, EC 5.4.99.60). Catalysed by precorrin-8X/cobalt-precorrin-8 methylmutase: HWQ56_03110.
(13) Cobyrinate => Cob(II)yrinate a,c diamide. Cobyrinate + 2 L-Glutamine + 2 ATP + 2 H2O <=> Cob(II)yrinate a,c diamide + 2 L-Glutamate + 2 ADP + 2 Orthophosphate (R05815, EC 6.3.5.11). Catalysed by cobyrinic acid a,c-diamide synthase: HWQ56_06870.

Reaction sequence 18 (genes listed for only part of it):
(1) GTP => 2,5-Diamino-6-(5-phospho-D-ribosylamino)pyrimidin-4(3H)-one. Reaction R00425 (ribA, HWQ56_04290, ribB), as in step 1 of reaction sequence 4.
(2) 2,5-Diamino-6-(5-phospho-D-ribosylamino)pyrimidin-4(3H)-one => Dihydroneopterin phosphate. Reaction R11072. No gene is listed for this step.
(3) Dihydroneopterin phosphate => 7,8-Dihydroneopterin. Reaction R04621. No gene is listed for this step.
(4) 7,8-Dihydroneopterin => 6-(Hydroxymethyl)-7,8-dihydropterin. 7,8-Dihydroneopterin <=> Glycolaldehyde + 6-(Hydroxymethyl)-7,8-dihydropterin (R03504, EC 4.1.2.25). Catalysed by 7,8-dihydroneopterin aldolase/epimerase/oxygenase: folB (HWQ56_26235).
(5) 6-(Hydroxymethyl)-7,8-dihydropterin => 6-Hydroxymethyl-7,8-dihydropterin diphosphate. ATP + 6-(Hydroxymethyl)-7,8-dihydropterin <=> AMP + 6-Hydroxymethyl-7,8-dihydropterin diphosphate (R03503, EC 2.7.6.3). Catalysed by 2-amino-4-hydroxy-6-hydroxymethyldihydropteridine diphosphokinase: folK (HWQ56_03925), folK (HWQ56_26230).
(6) From the product of step 4: 6-(Hydroxymethyl)-7,8-dihydropterin => Dihydropteroate. 6-(Hydroxymethyl)-7,8-dihydropterin + 4-Aminobenzoate <=> Dihydropteroate + H2O (R03066, EC 2.5.1.15). Catalysed by dihydropteroate synthase: folP (HWQ56_03820).
(7) From the product of step 5: 6-Hydroxymethyl-7,8-dihydropterin diphosphate => Dihydropteroate. 6-Hydroxymethyl-7,8-dihydropterin diphosphate + 4-Aminobenzoate <=> Diphosphate + Dihydropteroate (R03067, EC 2.5.1.15). Catalysed by dihydropteroate synthase: folP.
(8) Dihydropteroate => Dihydrofolate. ATP + Dihydropteroate + L-Glutamate <=> ADP + Orthophosphate + Dihydrofolate (R02237, EC 6.3.2.12, 6.3.2.17). Catalysed by dihydrofolate synthase / folylpolyglutamate synthase: folC (HWQ56_07640).
(9) Dihydrofolate <=> Tetrahydrofolate. Tetrahydrofolate + NAD+ <=> Dihydrofolate + NADH + H+ (R00936, EC 1.5.1.3). Catalysed by dihydrofolate reductase: HWQ56_27285. Alternatively: Tetrahydrofolate + NADP+ <=> Dihydrofolate + NADPH + H+ (R00939, EC 1.5.1.3). Catalysed by dihydrofolate reductase: HWQ56_27285.

Reaction sequence 19 (genes listed for only part of it):
(1) Sulfur-carrier protein => Adenylyl-[sulfur-carrier protein]. Reaction R07459. No gene is listed for this step.
(2) Adenylyl-[sulfur-carrier protein] => Thiocarboxy-[sulfur-carrier protein]. [Enzyme]-S-sulfanylcysteine + Adenylyl-[sulfur-carrier protein] + Reduced acceptor <=> AMP + Thiocarboxy-[sulfur-carrier protein] + [Enzyme]-cysteine + Acceptor (R07461, EC 2.8.1.4). Catalysed by tRNA uracil 4-sulfurtransferase: thiI (HWQ56_02030).
(3) New starting compound: Glycine => Iminoglycine. Glycine + Oxygen <=> Iminoglycine + Hydrogen peroxide (R07463, EC 1.4.3.19). Catalysed by glycine oxidase: thiO (HWQ56_24735).
(4) 1-Deoxy-D-xylulose 5-phosphate + Iminoglycine + Thiocarboxy-[sulfur-carrier protein] => 2-[(2R,5Z)-2-Carboxy-4-methylthiazol-5(2H)-ylidene]ethyl phosphate. 1-Deoxy-D-xylulose 5-phosphate + Iminoglycine + Thiocarboxy-[sulfur-carrier protein] <=> 2-[(2R,5Z)-2-Carboxy-4-methylthiazol-5(2H)-ylidene]ethyl phosphate + Sulfur-carrier protein + 2 H2O (R10247, EC 2.8.1.10). Catalysed by thiazole synthase: HWQ56_27145.
(5) 2-[(2R,5Z)-2-Carboxy-4-methylthiazol-5(2H)-ylidene]ethyl phosphate => 2-(2-Carboxy-4-methylthiazol-5-yl)ethyl phosphate. Reaction R09977. No gene is listed for this step.
(6) New starting compound: Aminoimidazole ribotide => 4-Amino-2-methyl-5-(phosphooxymethyl)pyrimidine. Aminoimidazole ribotide + S-Adenosyl-L-methionine <=> 4-Amino-2-methyl-5-(phosphooxymethyl)pyrimidine + 5'-Deoxyadenosine + L-Methionine + Formate + CO (R03472, EC 4.1.99.17). Catalysed by phosphomethylpyrimidine synthase: thiC (HWQ56_02615).
(7) 4-Amino-2-methyl-5-(phosphooxymethyl)pyrimidine => 4-Amino-5-hydroxymethyl-2-methylpyrimidine diphosphate. ATP + 4-Amino-2-methyl-5-(phosphooxymethyl)pyrimidine <=> ADP + 4-Amino-5-hydroxymethyl-2-methylpyrimidine diphosphate (R04509, EC 2.7.4.7). Catalysed by hydroxymethylpyrimidine/phosphomethylpyrimidine kinase: HWQ56_25285.
(8) 4-Amino-5-hydroxymethyl-2-methylpyrimidine diphosphate + 2-(2-Carboxy-4-methylthiazol-5-yl)ethyl phosphate => Thiamin monophosphate. 4-Amino-5-hydroxymethyl-2-methylpyrimidine diphosphate + 2-(2-Carboxy-4-methylthiazol-5-yl)ethyl phosphate <=> Thiamin monophosphate + Diphosphate + CO2 (R10712, EC 2.5.1.3). Catalysed by thiamine-phosphate pyrophosphorylase: HWQ56_25290.
(9) Thiamin monophosphate => Thiamin diphosphate. ATP + Thiamin monophosphate <=> ADP + Thiamin diphosphate (R00617, EC 2.7.4.16). Catalysed by thiamine-monophosphate kinase: thiL (HWQ56_25645).

Reaction sequence 20:
(1) L-Glutamine => Carbamoyl phosphate. 2 ATP + L-Glutamine + HCO3- + H2O <=> 2 ADP + Orthophosphate + L-Glutamate + Carbamoyl phosphate (R00575, EC 6.3.5.5). Catalysed by carbamoyl-phosphate synthase large subunit: carB (HWQ56_03790); carbamoyl-phosphate synthase small subunit: carA (HWQ56_03785).
(2) Carbamoyl phosphate => N-Carbamoyl-L-aspartate. Carbamoyl phosphate + L-Aspartate <=> Orthophosphate + N-Carbamoyl-L-aspartate (R01397, EC 2.1.3.2). Catalysed by aspartate carbamoyltransferase catalytic subunit: HWQ56_27065.
(3) N-Carbamoyl-L-aspartate => (S)-Dihydroorotate. (S)-Dihydroorotate + H2O <=> N-Carbamoyl-L-aspartate (R01993, EC 3.5.2.3). Catalysed by dihydroorotase: pyrC (HWQ56_22480), HWQ56_27070.
(4) (S)-Dihydroorotate => Orotate. (S)-Dihydroorotate + Quinone <=> Orotate + Hydroquinone (R01868, EC 1.3.5.2). Catalysed by dihydroorotate dehydrogenase: HWQ56_08950.
(5) Orotate + 5-Phospho-alpha-D-ribose 1-diphosphate => Orotidine 5'-phosphate. Orotidine 5'-phosphate + Diphosphate <=> Orotate + 5-Phospho-alpha-D-ribose 1-diphosphate (R01870, EC 2.4.2.10). Catalysed by orotate phosphoribosyltransferase: pyrE (HWQ56_28000).
(6) Orotidine 5'-phosphate => UMP. Orotidine 5'-phosphate <=> UMP + CO2 (R00965, EC 4.1.1.23). Catalysed by orotidine-5'-phosphate decarboxylase: pyrF (HWQ56_21250).

Reaction sequence 21 (genes listed for only part of it):
(1) L-Valine <=> 3-Methyl-2-oxobutanoic acid. L-Valine + 2-Oxoglutarate <=> 3-Methyl-2-oxobutanoic acid + L-Glutamate (R01214, EC 2.6.1.42). Catalysed by branched-chain amino acid aminotransferase: HWQ56_15680.
(2) 3-Methyl-2-oxobutanoic acid => 2-Dehydropantoate. 5,10-Methylenetetrahydrofolate + 3-Methyl-2-oxobutanoic acid + H2O <=> Tetrahydrofolate + 2-Dehydropantoate (R01226, EC 2.1.2.11). Catalysed by 3-methyl-2-oxobutanoate hydroxymethyltransferase: panB (HWQ56_03920), panB (HWQ56_12325).
(3) 2-Dehydropantoate => (R)-Pantoate. (R)-Pantoate + NADP+ <=> 2-Dehydropantoate + NADPH + H+ (R02472, EC 1.1.1.169). Catalysed by 2-dehydropantoate 2-reductase: HWQ56_11175, HWQ56_23925.
(4) New starting compound: L-Aspartate => beta-Alanine. Reaction R00489. No gene is listed for this step.
(5) (R)-Pantoate + beta-Alanine => Pantothenate. ATP + (R)-Pantoate + beta-Alanine <=> AMP + Diphosphate + Pantothenate (R02473, EC 6.3.2.1). Catalysed by pantoate--beta-alanine ligase: HWQ56_03915.

Reaction sequence 22 (genes listed for only part of it):
(1) Tetrahydrofolate => 5,10-Methylenetetrahydrofolate. 5,10-Methylenetetrahydrofolate + Glycine + H2O <=> Tetrahydrofolate + L-Serine (R00945, EC 2.1.2.1). Catalysed by glycine hydroxymethyltransferase: HWQ56_23230, HWQ56_24910, HWQ56_26605.
(2) 5,10-Methylenetetrahydrofolate <=> 5,10-Methenyltetrahydrofolate. 5,10-Methylenetetrahydrofolate + NADP+ <=> 5,10-Methenyltetrahydrofolate + NADPH (R01220, EC 1.5.1.5). Catalysed by methylenetetrahydrofolate dehydrogenase (NADP+) / methenyltetrahydrofolate cyclohydrolase: folD (HWQ56_04205), folD (HWQ56_20270).
(3) 5,10-Methenyltetrahydrofolate <=> 10-Formyltetrahydrofolate. 5,10-Methenyltetrahydrofolate + H2O <=> 10-Formyltetrahydrofolate + H+ (R01655, EC 3.5.4.9). Catalysed by methylenetetrahydrofolate dehydrogenase (NADP+) / methenyltetrahydrofolate cyclohydrolase: folD.
(4) 10-Formyltetrahydrofolate => Tetrahydrofolate. Reaction R00943. No gene is listed for this step.

Further reactions:
  1,4-Dihydroxy-2-naphthoyl-CoA => 1,4-Dihydroxy-2-naphthoate. 1,4-Dihydroxy-2-naphthoyl-CoA + H2O <=> 1,4-Dihydroxy-2-naphthoate + CoA (R07262, EC 3.1.2.28). Catalysed by 1,4-dihydroxy-2-naphthoyl-CoA hydrolase: HWQ56_08795.
  Demethylmenaquinol => Menaquinol. Demethylmenaquinol + S-Adenosyl-L-methionine <=> Menaquinol + S-Adenosyl-L-homocysteine (R09736, EC 2.1.1.163). Catalysed by demethylmenaquinone methyltransferase / 2-methoxy-6-polyprenyl-1,4-benzoquinol methylase: ubiE.
  Coproporphyrin III => Fe-coproporphyrin III. Fe-coproporphyrin III + 2 H+ <=> Coproporphyrin III + Fe2+ (R11329, EC 4.99.1.9). Catalysed by protoporphyrin/coproporphyrin ferrochelatase: hemH.
  D-Glucose 1-phosphate => UDP-glucose. UTP + D-Glucose 1-phosphate <=> Diphosphate + UDP-glucose (R00289, EC 2.7.7.9). Catalysed by UTP--glucose-1-phosphate uridylyltransferase: galU (HWQ56_13135).
  UDP-glucose => UDP-glucuronate. UDP-glucose + H2O + 2 NAD+ <=> UDP-glucuronate + 2 NADH + 2 H+ (R00286, EC 1.1.1.22). Catalysed by UDPglucose 6-dehydrogenase: HWQ56_11350.
  L-Gulonate => L-Gulono-1,4-lactone. L-Gulono-1,4-lactone + H2O <=> L-Gulonate (R02933, EC 3.1.1.17). Catalysed by gluconolactonase: HWQ56_11975.
  3-Aminopropanal => beta-Alanine. 3-Aminopropanal + NAD+ + H2O <=> beta-Alanine + NADH + H+ (R00904, EC 1.2.1.3). Catalysed by aldehyde dehydrogenase (NAD+): HWQ56_16920.
  8-Amino-7-(carboxyamino)nonanoate => Dethiobiotin. 8-Amino-7-(carboxyamino)nonanoate + ATP <=> Dethiobiotin + ADP + Orthophosphate (R12934, EC 6.3.3.3). Catalysed by dethiobiotin synthetase: bioD.
  Chorismate => 4-Amino-4-deoxychorismate. Chorismate + L-Glutamine <=> 4-Amino-4-deoxychorismate + L-Glutamate (R01716, EC 2.6.1.85). Catalysed by para-aminobenzoate synthetase component I: pabB (HWQ56_08880).
  4-Amino-4-deoxychorismate => 4-Aminobenzoate. 4-Amino-4-deoxychorismate <=> 4-Aminobenzoate + Pyruvate (R05553, EC 4.1.3.38). Catalysed by 4-amino-4-deoxychorismate lyase: pabC (HWQ56_20655).
  Phylloquinone => Phylloquinol. Phylloquinone + NADH + H+ <=> Phylloquinol + NAD+ (R03816, EC 1.6.5.2). Catalysed by NAD(P)H dehydrogenase (quinone): HWQ56_12290; NAD(P)H dehydrogenase (quinone): HWQ56_15205, wrbA (HWQ56_22580); NAD(P)H dehydrogenase (quinone): HWQ56_15970.
  Heme => Heme O. Heme + H2O + trans,trans-Farnesyl diphosphate <=> Heme O + Diphosphate (R07411, EC 2.5.1.141). Catalysed by heme o synthase: HWQ56_00350, HWQ56_05495.
  Heme O => Heme A. Heme O + H2O + 2 Acceptor <=> Heme A + 2 Reduced acceptor (R07412, EC 1.17.99.9). Catalysed by heme a synthase: HWQ56_00345.
  GTP => 7,8-Dihydroneopterin 3'-triphosphate. GTP + H2O <=> 7,8-Dihydroneopterin 3'-triphosphate + Formate (R00424, EC 3.5.4.16). Catalysed by GTP cyclohydrolase IA: folE (HWQ56_04805), folE (HWQ56_21205); GTP cyclohydrolase IB: HWQ56_15225.
  7,8-Dihydroneopterin 3'-triphosphate => 6-Pyruvoyltetrahydropterin. 7,8-Dihydroneopterin 3'-triphosphate <=> 6-Pyruvoyltetrahydropterin + Triphosphate (R04286, EC 4.2.3.12). Catalysed by 6-pyruvoyltetrahydropterin/6-carboxytetrahydropterin synthase: queD (HWQ56_16065).
  4-Methyl-5-(2-phosphooxyethyl)thiazole + 4-Amino-5-hydroxymethyl-2-methylpyrimidine diphosphate => Thiamin monophosphate. 4-Amino-5-hydroxymethyl-2-methylpyrimidine diphosphate + 4-Methyl-5-(2-phosphooxyethyl)thiazole <=> Diphosphate + Thiamin monophosphate (R03223, EC 2.5.1.3). Catalysed by thiamine-phosphate pyrophosphorylase: HWQ56_25290.
  Menaquinone => Menaquinol. Menaquinone + H+ + NADH <=> Menaquinol + NAD+ (R02964, EC 1.6.5.2). Catalysed by NAD(P)H dehydrogenase (quinone): HWQ56_12290; NAD(P)H dehydrogenase (quinone): HWQ56_15205, wrbA; NAD(P)H dehydrogenase (quinone): HWQ56_15970.
  NAD+ => NADP+. ATP + NAD+ <=> ADP + NADP+ (R00104, EC 2.7.1.23). Catalysed by NAD+ kinase: HWQ56_07770.
  Dihydrofolate <=> Folate. Dihydrofolate + NAD+ <=> Folate + NADH + H+ (R02235, EC 1.5.1.3). Catalysed by dihydrofolate reductase: HWQ56_27285.
  Folate => Tetrahydrofolate. Tetrahydrofolate + 2 NAD+ <=> Folate + 2 NADH + 2 H+ (R00937, EC 1.5.1.3). Catalysed by dihydrofolate reductase: HWQ56_27285.
  Tetrahydrofolate <=> THF-L-glutamate. ATP + Tetrahydrofolate + L-Glutamate <=> ADP + Orthophosphate + THF-L-glutamate (R00942, EC 6.3.2.17). Catalysed by dihydrofolate synthase / folylpolyglutamate synthase: folC.
  Folate => Tetrahydrofolate. Tetrahydrofolate + 2 NADP+ <=> Folate + 2 NADPH + 2 H+ (R00940, EC 1.5.1.3). Catalysed by dihydrofolate reductase: HWQ56_27285.
  Dihydrofolate <=> Folate. Dihydrofolate + NADP+ <=> Folate + NADPH + H+ (R02236, EC 1.5.1.3). Catalysed by dihydrofolate reductase: HWQ56_27285.
  4-Amino-5-hydroxymethyl-2-methylpyrimidine => 4-Amino-2-methyl-5-(phosphooxymethyl)pyrimidine. ATP + 4-Amino-5-hydroxymethyl-2-methylpyrimidine <=> ADP + 4-Amino-2-methyl-5-(phosphooxymethyl)pyrimidine (R03471, EC 2.7.1.49). Catalysed by hydroxymethylpyrimidine/phosphomethylpyrimidine kinase: HWQ56_25285.
  5-(2-Hydroxyethyl)-4-methylthiazole => 4-Methyl-5-(2-phosphooxyethyl)thiazole. ATP + 5-(2-Hydroxyethyl)-4-methylthiazole <=> ADP + 4-Methyl-5-(2-phosphooxyethyl)thiazole (R04448, EC 2.7.1.50). Catalysed by hydroxyethylthiazole kinase: thiM (HWQ56_12725).
  Enzyme N6-(dihydrolipoyl)lysine <=> Enzyme N6-(lipoyl)lysine. Enzyme N6-(dihydrolipoyl)lysine + NAD+ <=> Enzyme N6-(lipoyl)lysine + NADH + H+ (R07618, EC 1.8.1.4). Catalysed by dihydrolipoyl dehydrogenase: lpdA (HWQ56_08705).
  Pyridoxal <=> Pyridoxal phosphate. ATP + Pyridoxal <=> ADP + Pyridoxal phosphate (R00174, EC 2.7.1.35). Catalysed by pyridoxine kinase: pdxY (HWQ56_28555).
  L-Methionine => S-Adenosyl-L-methionine. Orthophosphate + Diphosphate + S-Adenosyl-L-methionine <=> ATP + L-Methionine + H2O (R00177, EC 2.5.1.6). Catalysed by S-adenosylmethionine synthetase: HWQ56_26875.
  Nicotinamide => Nicotinate. Nicotinamide + H2O <=> Nicotinate + Ammonia (R01268, EC 3.5.1.19). Catalysed by nicotinamidase/pyrazinamidase: HWQ56_23215.
  Nicotinate => Nicotinate D-ribonucleotide. Nicotinate D-ribonucleotide + Diphosphate + ADP + Orthophosphate <=> Nicotinate + 5-Phospho-alpha-D-ribose 1-diphosphate + ATP + H2O + H+ (R01724, EC 6.3.4.21). Catalysed by nicotinate phosphoribosyltransferase: pncB (HWQ56_02905), pncB (HWQ56_23220).
  Cob(I)alamin => Cobamide coenzyme. ATP + Cob(I)alamin <=> Triphosphate + Cobamide coenzyme (R01492, EC 2.5.1.17). Catalysed by cob(I)alamin adenosyltransferase: HWQ56_23935; cob(I)alamin adenosyltransferase: cobO.
  Pyridoxine <=> Pyridoxine phosphate. ATP + Pyridoxine <=> ADP + Pyridoxine phosphate (R01909, EC 2.7.1.35). Catalysed by pyridoxine kinase: pdxY.
  3-(4-Hydroxyphenyl)pyruvate => Homogentisate. 3-(4-Hydroxyphenyl)pyruvate + Oxygen <=> Homogentisate + CO2 (R02521, EC 1.13.11.27). Catalysed by 4-hydroxyphenylpyruvate dioxygenase: hppD (HWQ56_15950).
  L-Cysteine => [Enzyme]-S-sulfanylcysteine. [Enzyme]-cysteine + L-Cysteine <=> [Enzyme]-S-sulfanylcysteine + L-Alanine (R07460, EC 2.8.1.7). Catalysed by cysteine desulfurase: HWQ56_05620, HWQ56_14800.
  Reduced FMN => Dimethylbenzimidazole. Reduced FMN + Oxygen <=> Dimethylbenzimidazole + D-Erythrose 4-phosphate + H2O (R09083, EC 1.13.11.79). Catalysed by 5,6-dimethylbenzimidazole synthase: bluB (HWQ56_06875).
  7,8-Dihydrobiopterin => Tetrahydrobiopterin. Tetrahydrobiopterin + NADP+ <=> 7,8-Dihydrobiopterin + NADPH + H+ (R11765, EC 1.5.1.3). Catalysed by dihydrofolate reductase: HWQ56_27285.
  THF-polyglutamate <=> THF-polyglutamate. ATP + THF-polyglutamate(n) + L-Glutamate <=> ADP + Orthophosphate + THF-polyglutamate(n+1) (R04241, EC 6.3.2.17). Catalysed by dihydrofolate synthase / folylpolyglutamate synthase: folC.

The pathway described above: Biosynthesis of cofactors - Pseudomonas eucalypticola
KEGG pathway pez01240

Modules complete in this genome:
  Riboflavin biosynthesis, plants and bacteria, GTP => riboflavin/FMN/FAD (M00125)
  Adenine ribonucleotide biosynthesis, IMP => ADP,ATP (M00049)
  Pyrimidine ribonucleotide biosynthesis, UMP => UDP/UTP,CDP/CTP (M00052)
  NAD biosynthesis, aspartate => quinolinate => NAD (M00115)
  Ubiquinone biosynthesis, prokaryotes, chorismate (+ polyprenyl-PP) => ubiquinol (M00117)
  Glutathione biosynthesis, glutamate => glutathione (M00118)
  Coenzyme A biosynthesis, pantothenate => CoA (M00120)
  Heme biosynthesis, plants and bacteria, glutamate => heme (M00121)
  Cobalamin biosynthesis, cobyrinate a,c-diamide => cobalamin (M00122)
  Biotin biosynthesis, pimeloyl-ACP/CoA => biotin (M00123)
  Pyridoxal phosphate biosynthesis, erythrose-4P => pyridoxal-P (M00124)
  Pimeloyl-ACP biosynthesis, BioC-BioH pathway, malonyl-ACP => pimeloyl-ACP (M00572)
  Siroheme biosynthesis, glutamyl-tRNA => siroheme (M00846)
  Lipoic acid biosynthesis, plants and bacteria, octanoyl-ACP => dihydrolipoyl-E2/H (M00881)
  Molybdenum cofactor biosynthesis, GTP => molybdenum cofactor (M00880)
